Terpenoid backbone biosynthesis in Pseudomonas fluorescens WH6
Subsystem of AGORA2 Pseudomonas fluorescens WH6, a genome-scale metabolic model of Pseudomonas fluorescens WH6, version 2.01. It holds 14 reactions and 8 genes.
Reactions are grouped by the subsystem they have in other AGORA2 strains.

reaction | equation | compartment | EC | gene rule | PMID
1-deoxy-D-xylulose 5-phosphate synthase | Glyceraldehyde 3-phosphate + proton + Pyruvate -> Carbon dioxide + 1-deoxy-D-xylulose 5-phosphate | cytoplasm | 4.1.3.37 | PFWH6_RS25230 | -
1-deoxy-D-xylulose reductoisomerase, reversible | 1-deoxy-D-xylulose 5-phosphate + proton + Nicotinamide adenine dinucleotide phosphate - reduced <-> 2-C-methyl-D-erythritol 4-phosphate + Nicotinamide adenine dinucleotide phosphate | cytoplasm | 1.1.1.267 | PFWH6_RS06280 | -
2-C-methyl-D-erythritol 4-phosphate cytidylyltransferase | 2-C-methyl-D-erythritol 4-phosphate + CTP + proton -> 4-(cytidine 5-diphospho)-2-C-methyl-D-erythritol + Diphosphate | cytoplasm | 2.7.7.60 | PFWH6_RS06360 | -
4-(cytidine 5-diphospho)-2-C-methyl-D-erythritol kinase | 4-(cytidine 5-diphospho)-2-C-methyl-D-erythritol + ATP -> 2-phospho-4-(cytidine 5-diphospho)-2-C-methyl-D-erythritol + ADP + proton | cytoplasm | 2.7.1.148 | PFWH6_RS03555 | -
2-C-methyl-D-erythritol 2,4-cyclodiphosphate synthase | 2-phospho-4-(cytidine 5-diphospho)-2-C-methyl-D-erythritol -> 2-C-methyl-D-erythritol 2,4-cyclodiphosphate + CMP | cytoplasm | 4.6.1.12 | PFWH6_RS06380 | -
2C-methyl-D-erythritol 2,4 cyclodiphosphate dehydratase | 2-C-methyl-D-erythritol 2,4-cyclodiphosphate + Nicotinamide adenine dinucleotide - reduced -> 1-hydroxy-2-methyl-2-(E)-butenyl 4-diphosphate + Water + Nicotinamide adenine dinucleotide | cytoplasm | 1.17.7.1 | PFWH6_RS23355 | -
1-hydroxy-2-methyl-2-(E)-butenyl 4-diphosphate reductase (dmpp) | 1-hydroxy-2-methyl-2-(E)-butenyl 4-diphosphate + proton + Nicotinamide adenine dinucleotide - reduced -> Dimethylallyl diphosphate + Water + Nicotinamide adenine dinucleotide | cytoplasm | 1.17.1.2 | PFWH6_RS03745 | -
4-hydroxy-3-methylbut-2-enyl diphosphate reductase (NADP), reversible | 1-hydroxy-2-methyl-2-(E)-butenyl 4-diphosphate + proton + Nicotinamide adenine dinucleotide phosphate - reduced <-> Dimethylallyl diphosphate + Water + Nicotinamide adenine dinucleotide phosphate | cytoplasm | 1.17.1.2 | PFWH6_RS03745 | -
1-hydroxy-2-methyl-2-(E)-butenyl 4-diphosphate reductase (ipdp) | 1-hydroxy-2-methyl-2-(E)-butenyl 4-diphosphate + proton + Nicotinamide adenine dinucleotide - reduced -> Water + Isopentenyl diphosphate + Nicotinamide adenine dinucleotide | cytoplasm | 1.17.1.2 | PFWH6_RS03745 | -
all-trans-Heptaprenyltransferase | all-trans-Heptaprenyl diphosphate + Isopentenyl diphosphate -> all-trans-Octaprenyl diphosphate + Diphosphate | cytoplasm | 2.5.1.90 | - | -
trans-hexaprenyltranstransferase | all-trans-Hexaprenyl diphosphate + Isopentenyl diphosphate -> all-trans-Heptaprenyl diphosphate + Diphosphate | cytoplasm | 2.5.1.30 | - | -
Hexaprenyl-pyrophosphate-synthase | Farnesyl diphosphate + 3 Isopentenyl diphosphate -> all-trans-Hexaprenyl diphosphate + 3 Diphosphate | cytoplasm | 2.5.1.83 | - | -
isopentenyl-diphosphateNAD(P)+ oxidoreductase | 1-hydroxy-2-methyl-2-(E)-butenyl 4-diphosphate + proton + Nicotinamide adenine dinucleotide phosphate - reduced -> Water + Isopentenyl diphosphate + Nicotinamide adenine dinucleotide phosphate | cytoplasm | 1.17.1.2 | PFWH6_RS03745 | -
solanesyl-diphosphate:4-hydroxybenzoate nonaprenyltransferase | 4-hydroxybenzoate + all-trans-Nonaprenyl diphosphate; solanesyl diphosphate <-> Nonaprenyl-4-hydroxybenzoate + Diphosphate | cytoplasm | - | PFWH6_RS28200 | -

Genes: PFWH6_RS03555, PFWH6_RS03745, PFWH6_RS06280, PFWH6_RS25230, PFWH6_RS23355, PFWH6_RS06380, PFWH6_RS06360, PFWH6_RS28200